Pentose and glucuronate interconversions in Mycoplasmoides pneumoniae
Subsystem of 2104.464 (emmamglass/PATHGENN), a genome-scale metabolic model of Mycoplasmoides pneumoniae. It holds 4 reactions and 4 genes.
The model file names no subsystems; reactions are grouped by the subsystem or pathway that their identifiers have in BiGG, VMH, KEGG or MetaCyc, so a group may be only a fragment of its pathway.
The model names genes by KEGG entries, such as mpj:MPNE_0572. These are probably homologs, not this organism's own genes.

reaction | equation | compartment | EC | gene rule | PMID
rxn33862_c: Ribulose Phosphate 3 Epimerase | L-ribulose-5-phosphate <-> L-Xylulose 5-phosphate | cytosol | 5.-.-.-, 5.1.3.1, 5.1.3.22 | mpj:MPNE_0572 | -
rxn38117_c: GALU | UTP + Glucose-1-phosphate <-> PPi + UDP-glucose | cytosol | 2.7.7.9 | mpn:MPN667 | -
rxn04928_c: 3-dehydro-L-gulonate-6-phosphate carboxy-lyase | 3-keto-L-gulonate-6-phosphate + H+ -> CO2 + L-Xylulose 5-phosphate | cytosol | 4.1.1.85 | mpm:MPNA4930 | -
rxn04082_c: L-ribulose-5-phosphate 4-epimerase | L-ribulose-5-phosphate <-> D-Xylulose5-phosphate | cytosol | 5.1.3.4 | mpn:MPN498 | -

Genes: mpj:MPNE_0572, mpn:MPN667, mpm:MPNA4930, mpn:MPN498